Cysteine and methionine metabolism - Methanothermobacter sp. CaT2
KEGG pathway metc00270
Organism: Methanothermobacter sp. CaT2 (Prokaryotes > Archaea > Methanobacteriota > Methanothermobacter)
The steps and any description are KEGG's general ones. This genome's genes are matched to them by orthology.
Class: Metabolism > Amino acid metabolism

Cysteine and methionine are sulfur-containing amino acids. Cysteine is synthesized from serine through different pathways in different organism groups. In bacteria and plants, cysteine is converted from serine (via acetylserine) by transfer of hydrogen sulfide. In animals, methionine-derived homocysteine is used as sulfur source and its condensation product with serine (cystathionine) is converted to cysteine. Cysteine is metabolized to pyruvate in multiple routes. Methionine is an essential amino acid, which animals cannot synthesize. In bacteria and plants, methionine is synthesized from aspartate. S-Adenosylmethionine (SAM), synthesized from methionine and ATP, is a methyl group donor in many important transfer reactions including DNA methylation for regulation of gene expression. SAM may also be used to regenerate methionine in the methionine salvage pathway.

## Methionine biosynthesis, aspartate => homoserine => methionine (module M00017, partly present)
1. L-Aspartate => 4-Phospho-L-aspartate. ATP + L-Aspartate <=> ADP + 4-Phospho-L-aspartate (R00480, EC 2.7.2.4). Catalysed by aspartate kinase: MTCT_0718.
2. 4-Phospho-L-aspartate => L-Aspartate 4-semialdehyde. L-Aspartate 4-semialdehyde + Orthophosphate + NADP+ <=> 4-Phospho-L-aspartate + NADPH + H+ (R02291, EC 1.2.1.11). Catalysed by aspartate-semialdehyde dehydrogenase: MTCT_0715.
3. L-Aspartate 4-semialdehyde <=> L-Homoserine. L-Homoserine + NAD+ <=> L-Aspartate 4-semialdehyde + NADH + H+ (R01773, EC 1.1.1.3). Catalysed by homoserine dehydrogenase: MTCT_1124. Alternatively: L-Homoserine + NADP+ <=> L-Aspartate 4-semialdehyde + NADPH + H+ (R01775, EC 1.1.1.3). Catalysed by homoserine dehydrogenase: MTCT_1124.
4. L-Homoserine <=> O-Succinyl-L-homoserine. Succinyl-CoA + L-Homoserine <=> CoA + O-Succinyl-L-homoserine (R01777, EC 2.3.1.46). Catalysed by homoserine O-acetyltransferase/O-succinyltransferase: MTCT_1660.
5. O-Succinyl-L-homoserine => L-Cystathionine. Reaction R03260. No gene is listed for this step.
6. From the product of step 3: L-Homoserine => O-Phospho-L-homoserine. Reaction R01771. No gene is listed for this step.
7. O-Phospho-L-homoserine => L-Cystathionine. Reaction R13363. No gene is listed for this step.
8. L-Cystathionine => L-Homocysteine. Reaction R01286. No gene is listed for this step.
9. L-Homocysteine => L-Methionine. 5-Methyltetrahydropteroyltri-L-glutamate + L-Homocysteine <=> Tetrahydropteroyltri-L-glutamate + L-Methionine (R04405, EC 2.1.1.14). Catalysed by 5-methyltetrahydropteroyltriglutamate--homocysteine methyltransferase: MTCT_0694.

## Further reactions
L-Methionine => S-Adenosyl-L-methionine. Orthophosphate + Diphosphate + S-Adenosyl-L-methionine <=> ATP + L-Methionine + H2O (R00177, EC 2.5.1.6). Catalysed by S-adenosylmethionine synthetase: MTCT_1250.
S-Methyl-5-thio-D-ribose 1-phosphate <=> S-Methyl-5-thio-D-ribulose 1-phosphate (R04420, EC 5.3.1.23). Catalysed by methylthioribose-1-phosphate isomerase: MTCT_1710.
5'-Methylthioadenosine => 5'-S-Methyl-5'-thioinosine. 5'-Methylthioadenosine + H2O <=> 5'-S-Methyl-5'-thioinosine + Ammonia (R09660, EC 3.5.4.31). Catalysed by 5-methylthioadenosine/S-adenosylhomocysteine deaminase: MTCT_1368.
5'-S-Methyl-5'-thioinosine => S-Methyl-5-thio-D-ribose 1-phosphate. 5'-S-Methyl-5'-thioinosine + Orthophosphate <=> Hypoxanthine + S-Methyl-5-thio-D-ribose 1-phosphate (R09668, EC 2.4.2.44). Catalysed by 5'-methylthioinosine phosphorylase: MTCT_1455.
L-Aspartate 4-semialdehyde => L-Homocysteine. Hydrogen sulfide + L-Aspartate 4-semialdehyde + 2 Reduced ferredoxin + 2 H+ <=> L-Homocysteine + H2O + 2 Oxidized ferredoxin (R12505, EC 2.8.1.16). Catalysed by L-aspartate semialdehyde sulfurtransferase: MTCT_0768; L-aspartate semialdehyde sulfurtransferase ferredoxin: MTCT_0767.
L-Homocysteine => S-Inosyl-L-homocysteine. S-Inosyl-L-homocysteine + H2O <=> Inosine + L-Homocysteine (R12588, EC 3.13.1.9). Catalysed by S-inosyl-L-homocysteine hydrolase: MTCT_1495.
S-Inosyl-L-homocysteine => S-Adenosyl-L-homocysteine. S-Adenosyl-L-homocysteine + H2O <=> S-Inosyl-L-homocysteine + Ammonia (R00193, EC 3.5.4.28). Catalysed by 5-methylthioadenosine/S-adenosylhomocysteine deaminase: MTCT_1368.
L-Homoserine => O-Acetyl-L-homoserine. Acetyl-CoA + L-Homoserine <=> CoA + O-Acetyl-L-homoserine (R01776, EC 2.3.1.31). Catalysed by homoserine O-acetyltransferase/O-succinyltransferase: MTCT_1660.
2-Oxobutanoate <=> (S)-2-Aminobutanoate. (S)-2-Aminobutanoate + 2-Oxoglutarate <=> 2-Oxobutanoate + L-Glutamate (R10991, EC 2.6.1.42). Catalysed by branched-chain amino acid aminotransferase: MTCT_1300.
Mercaptopyruvate => Pyruvate. Mercaptopyruvate + Thioredoxin <=> Hydrogen sulfide + Pyruvate + Thioredoxin disulfide (R03105, EC 2.8.1.2). Catalysed by thiosulfate/3-mercaptopyruvate sulfurtransferase: MTCT_0551.
3-Phosphonooxypyruvate <=> 3-Phospho-D-glycerate. 3-Phospho-D-glycerate + NAD+ <=> 3-Phosphonooxypyruvate + NADH + H+ (R01513, EC 1.1.1.95). Catalysed by D-3-phosphoglycerate dehydrogenase / 2-oxoglutarate reductase: MTCT_0881.
(2R)-3-Sulfolactate <=> 3-Sulfopyruvate. (2R)-3-Sulfolactate + NAD+ <=> 3-Sulfopyruvate + NADH + H+ (R07136, EC 1.1.1.37). Catalysed by malate dehydrogenase: MTCT_0154.
